Path2Models BMID000000142385: Thiamine metabolism
Organism: Ketogulonicigenium vulgare (strain WSH-001)
6 reactions and 5 genes.
The model assigns no subsystems; reactions are grouped by the KEGG pathway of their KEGG reaction, so a group may be only a fragment of its pathway. Arrows are two-way because the pipeline did not curate directions.

1. ATP:thiamine-diphosphate phosphotransferase, EC 2.7.4.15, 2.7.6.2
   Thiamin triphosphate + ADP <-> ATP + Thiamine diphosphate  (intracellular)
   Genes: KVU_0304

2. ATP:thiamine diphosphotransferase, EC 2.7.6.2
   H(+) + AMP + Thiamine diphosphate <-> ATP + Thiamine  (intracellular)
   Genes: KVU_0304

3. Thiamin-triphosphate phosphohydrolase, EC 3.6.1.28
   Thiamin triphosphate + H2O <-> H(+) + Thiamine diphosphate + phosphate  (intracellular)
   Genes: KVU_0304

4. L-cysteine:[ThiI] sulfurtransferase, EC 2.8.1.7
   L-cysteine zwitterion + [Enzyme]-cysteine <-> L-alanine zwitterion + [Enzyme]-S-sulfanylcysteine  (intracellular)
   Genes: KVU_0946 or KVU_0951

5. 2-methyl-4-amino-5-hydroxymethylpyrimidine-diphosphate:4-methyl-5-(2-phosphoethyl)-thiazole 2-methyl-4-aminopyridine-5-methenyltransferase, EC 2.5.1.3
   H(+) + 2-Methyl-4-amino-5-hydroxymethylpyrimidine diphosphate + 4-methyl-5-(2-phosphonatooxyethyl)thiazole(2-) <-> diphosphate(3-) + thiamine(1+) monophosphate(2-)  (intracellular)
   Genes: KVU_1168

6. 1-Deoxy-D-xylulose-5-phosphate pyruvate-lyase (carboxylating), EC 2.2.1.7
   H(+) + pyruvate + D-glyceraldehyde 3-phosphate <-> CO(2) + 1-deoxy-D-xylulose 5-phosphate(2-)  (intracellular)
   Genes: KVU_2503